Terpenoid backbone biosynthesis in Staphylococcus pseudintermedius
Subsystem of 283734.2283 (emmamglass/PATHGENN), a genome-scale metabolic model of Staphylococcus pseudintermedius. It holds 14 reactions and 12 genes.
The model file names no subsystems; reactions are grouped by the subsystem or pathway that their identifiers have in BiGG, VMH, KEGG or MetaCyc, so a group may be only a fragment of its pathway.
Gene identifiers with a prefix, such as ssd:SPSINT_1319, appear to be sequence matches in KEGG and can belong to other species.

1. (E)-4-hydroxy-3-methylbut-2-en-1-yl-diphosphate:oxidized ferredoxin (rxn32619_c), EC 1.17.7.1
   2-C-methyl-D-erythritol2-4-cyclodiphosphate + 2 Reducedferredoxin + 2 H+ ⇌ 2 Oxidizedferredoxin + H2O + 1-Hydroxy-2-methyl-2-butenyl 4-diphosphate  (cytosol)
   Genes: ssd:SPSINT_1319

2. (E)-4-hydroxy-3-methylbut-2-en-1-yl diphosphate reductase (rxn26481_c), EC 1.17.1.2
   1-Hydroxy-2-methyl-2-butenyl 4-diphosphate + NADH + H+ → DMAPP + H2O + NAD  (cytosol)
   Genes: mtho:MOTHE_c13140 or ssd:SPSINT_1326 or piv:NCTC13079_00754

3. Isopentenylpyrophosphate Isomerase (rxn19936_c), EC 5.3.3.2
   Isopentenyldiphosphate ⇌ DMAPP  (cytosol)
   Genes: sdt:SPSE_0461

4. (2E,6E)-farnesyl diphosphate synthetase (rxn38135_c), EC 2.5.1.1
   Isopentenyldiphosphate + DMAPP → PPi + H+ + Geranyldiphosphate  (cytosol)
   Genes: sdt:SPSE_1276

5. (2E,6E)-farnesyl diphosphate synthase (rxn38104_c), EC 2.5.1.10
   Geranyldiphosphate + Isopentenyldiphosphate → PPi + H+ + Farnesyldiphosphate  (cytosol)
   Genes: sdt:SPSE_1276

6. Heppp Synthase (rxn29019_c), EC 2.5.1.30
   Farnesyldiphosphate + 4 Isopentenyldiphosphate → all-trans-Heptaprenyl diphosphate + 4 PPi + 4 H+  (cytosol)
   Genes: ssd:SPSINT_1171 or aad:TC41_1590

7. Trans,Trans-Farnesyl-Diphosphate:Isopentenyl-Diphosphate Farnesyltranstransferase (rxn38099_c), EC 2.5.1.29
   Isopentenyldiphosphate + Farnesyldiphosphate → PPi + H+ + Geranylgeranyl diphosphate  (cytosol)
   Genes: sdt:SPSE_1276

8. (E)-4-hydroxy-3-methylbut-2-en-1-yl diphosphate reductase (rxn19956_c), EC 1.17.1.2
   NADPH + H+ + 1-Hydroxy-2-methyl-2-butenyl 4-diphosphate → Isopentenyldiphosphate + H2O + NADP  (cytosol)
   Genes: mtho:MOTHE_c13140 or ssd:SPSINT_1326 or piv:NCTC13079_00754

9. Di-Trans,Poly-Cis-Decaprenyl-Diphosphate:Isopentenyl-Diphosphate (rxn32376_c), EC 2.5.1.31
   trans,trans,cis-Geranylgeranyl diphosphate + 7 Isopentenyldiphosphate → Bactoprenyl diphosphate + 7 PPi + 7 H+  (cytosol)
   Genes: sdt:SPSE_1522

10. Isopentenyl Phosphate Kinase (rxn20839_c), EC 2.7.4.-, 2.7.4.26
   Isopentenyl phosphate + ATP + H+ ⇌ ADP + Isopentenyldiphosphate  (cytosol)

11. 2-C-methyl-D-erythritol 2,4-cyclodiphosphate synthase (rxn28646_c), EC 4.6.1.12
   CMP + 2-C-methyl-D-erythritol2-4-cyclodiphosphate → 2-phospho-4--cytidine5-diphospho-2-C-methyl-D-erythritol  (cytosol)
   Genes: ssd:SPSINT_0201

12. Cdp-Me Kinase (rxn27525_c), EC 2.7.1.148
   4--cytidine5-diphospho-2-C-methyl-D-erythritol + ATP ⇌ ADP + H+ + 2-phospho-4--cytidine5-diphospho-2-C-methyl-D-erythritol  (cytosol)
   Genes: ssd:SPSINT_0158

13. 1-Deoxy-D-xylulose-5-phosphate isomeroreductase (rxn19646_c), EC 1.1.1.267
   2-C-methyl-D-erythritol4-phosphate + NADP ⇌ NADPH + H+ + 1-deoxy-D-xylulose5-phosphate  (cytosol)
   Genes: ssd:SPSINT_0988

14. (R)-Mevalonate:NADP+ oxidoreductase (CoA acylating) (rxn16887_c), EC 1.1.1.34
   2 NADP + CoA + Mevalonic acid ⇌ 2 NADPH + 2 H+ + HMG-CoA  (cytosol)

Genes: mtho:MOTHE_c13140, ssd:SPSINT_1326, piv:NCTC13079_00754, sdt:SPSE_0461, ssd:SPSINT_1171, aad:TC41_1590, sdt:SPSE_1522, ssd:SPSINT_1319, ssd:SPSINT_0201, ssd:SPSINT_0158, sdt:SPSE_1276, ssd:SPSINT_0988